One subsystem of AGORA2 Lactobacillus salivarius NIAS840, a genome-scale metabolic model of Lactobacillus salivarius NIAS840, version 2.01: 21 reactions and 21 genes.
Reactions are grouped by the subsystem they have in other AGORA2 strains.

reaction | equation | compartment | EC | gene rule | PMID
5-Formyltetrahydrofolate:L-glutamate N-formiminotransferase | 5-formyltetrahydrofolate(2-) + L-glutamate ⇌ proton + N-Formyl-L-glutamate + 5,6,7,8-Tetrahydrofolate | cytoplasm | - | fmt or NIAS840_RS05415 | -
Dihydrofolate Reductase | 7,8-Dihydrofolate + proton + Nicotinamide adenine dinucleotide phosphate - reduced ⇌ Nicotinamide adenine dinucleotide phosphate + 5,6,7,8-Tetrahydrofolate | cytoplasm | 1.5.1.3 | 1029822.3.1158_12.peg | -
TetrahydrofolateL-glutamate gamma-ligase (ADP-forming) | ATP + L-glutamate + 5,6,7,8-Tetrahydrofolate → ADP + proton + hydrogenphosphate + Tetrahydrofolyl-[Glu](2) | cytoplasm | 6.3.2.17 | 1029822.3.1394_11_19.peg | -
Formate-Tetrahydrofolate Ligase | ATP + Formate + 5,6,7,8-Tetrahydrofolate → 10-Formyltetrahydrofolate + ADP + hydrogenphosphate | cytoplasm | 6.3.2.17 | WP_003700177.1 or NIAS840_RS06430 | -
Folylpolyglutamate Synthetase (10Fthf) | 10-Formyltetrahydrofolate + ATP + 4 L-glutamate → 10-formyltetrahydrofolate-[Glu](5) + ADP + 3 Water + proton + hydrogenphosphate | cytoplasm | 6.3.2.17 | NIAS840_RS07330 and NIAS840_RS07330 | -
Methenyltetrahydrofolate Cyclohydrolase | Water + 5,10-Methenyltetrahydrofolate ⇌ 10-Formyltetrahydrofolate + proton | cytoplasm | 3.5.4.9 | NIAS840_RS06430 or WP_003700177.1 or (NIAS840_RS05020 and NIAS840_RS05020) | -
Glutamate formiminotransferase (EC 2.1.2.5) @ Glutamate formyltransferase | 5-Formiminotetrahydrofolate + L-glutamate ⇌ N-Formimidoyl-L-glutamate + proton + 5,6,7,8-Tetrahydrofolate | cytoplasm | 2.1.2.5 | NIAS840_RS05415 or fmt | -
Glycine Cleavage System | Glycine + Nicotinamide adenine dinucleotide + 5,6,7,8-Tetrahydrofolate → Carbon dioxide + 5,10-Methylenetetrahydrofolate + Nicotinamide adenine dinucleotide - reduced + Ammonium | cytoplasm | 2.1.2.10 | WP_003706112.1 or NIAS840_RS05925 | -
methylenetetrahydrofolate reductase NADPH2 | 5-Methyltetrahydrofolate + Nicotinamide adenine dinucleotide phosphate ⇌ 2 proton + 5,10-Methylenetetrahydrofolate + Nicotinamide adenine dinucleotide phosphate - reduced | cytoplasm | 1.5.1.20 | - | -
Methylenetetrahydrofolate Dehydrogenase (NADP) | 5,10-Methylenetetrahydrofolate + Nicotinamide adenine dinucleotide phosphate ⇌ 5,10-Methenyltetrahydrofolate + Nicotinamide adenine dinucleotide phosphate - reduced | cytoplasm | 1.5.1.5 | NIAS840_RS05020 and NIAS840_RS05020 | -
aminomethyltransferase | 5-formyltetrahydrofolate(2-) + proton ⇌ Water + 5,10-Methenyltetrahydrofolate | cytoplasm | - | WP_003706112.1 or NIAS840_RS05925 | -
rxn03005 | N2-Formyl-N1-(5-phospho-D-ribosyl)glycinamide + 2 proton + 5,6,7,8-Tetrahydrofolate ⇌ N1-(5-Phospho-D-ribosyl)glycinamide + Water + 5,10-Methenyltetrahydrofolate | cytoplasm | - | NIAS840_RS05925 or WP_003706112.1 | -
alkaline phosphatase (Dihydroneopterin) | 7,8-dihydroneopterin 3-triphosphate(4-) + 3 Water → Dihydroneopterin + 2 proton + 3 hydrogenphosphate | cytoplasm | 3.1.3.1 | WP_003706233.1 or NIAS840_RS01590 or WP_003705206.1 or WP_034990352.1 | -
Meso-diaminopimelate D-dehydrogenase | meso-2,6-Diaminoheptanedioate + Water + Nicotinamide adenine dinucleotide phosphate ⇌ proton + L-2-Amino-6-oxopimelate + Nicotinamide adenine dinucleotide phosphate - reduced + Ammonium | cytoplasm | 1.4.1.16 | 1029822.3.1340.peg | -
dihydrofolate synthase | ATP + Dihydropteroate + L-glutamate → ADP + 7,8-Dihydrofolate + proton + hydrogenphosphate | cytoplasm | 6.3.2.12 | 1029822.3.1394_11_19.peg | -
dihydrofolate reductase | 7,8-Dihydrofolate + Nicotinamide adenine dinucleotide phosphate ⇌ Folate + Nicotinamide adenine dinucleotide phosphate - reduced | cytoplasm | 1.5.1.3 | NIAS840_RS06130 | -
5-Formethyltetrahydrofolate Cyclo-Ligase | 5-formyltetrahydrofolate(2-) + ATP → ADP + 5,10-Methenyltetrahydrofolate + hydrogenphosphate | cytoplasm | 6.3.3.2 | NIAS840_RS05095 or PTA89_RS03090 or WP_003704949.1 | -
GTP 7, 8-8, 9-Dihydrolase | GTP + Water → Formamidopyrimidine nucleoside triphosphate | cytoplasm | 3.5.4.16 | NIAS840_RS06830 or WP_003706329.1 | -
Formamidopyrimidine Nucleoside Triphosphate 7, 8-8, 9-Dihydrolase | Formamidopyrimidine nucleoside triphosphate + Water → 2,5-Diaminopyrimidine nucleoside triphosphate + Formate + proton | cytoplasm | 3.5.4.16 | NIAS840_RS06830 or WP_003706329.1 | -
GTP 7, 8-8, 9-Dihydrolase | 2,5-Diaminopyrimidine nucleoside triphosphate → 2,5-Diamino-6-(5-triphosphoryl-3,4-trihydroxy-2-oxopentyl)- amino-4-oxopyrimidine | cytoplasm | 3.5.4.16 | WP_003706329.1 or NIAS840_RS06830 | -
2-Amino-4-Hydroxy-6- (Erythro-1, 2, 3-Trihydroxypropyl) Dihydropteridine Triphosphate 7, 8-8, 9-Dihydrolase | 7,8-dihydroneopterin 3-triphosphate(4-) + Water → 2,5-Diamino-6-(5-triphosphoryl-3,4-trihydroxy-2-oxopentyl)- amino-4-oxopyrimidine | cytoplasm | 3.5.4.16 | WP_003706329.1 or NIAS840_RS06830 | -

Genes: fmt, NIAS840_RS05415, WP_003706233.1, NIAS840_RS01590, WP_003705206.1, WP_034990352.1, 1029822.3.1340.peg, NIAS840_RS06130, 1029822.3.1158_12.peg, 1029822.3.1394_11_19.peg, WP_003706112.1, NIAS840_RS05925, NIAS840_RS07330, NIAS840_RS05095, PTA89_RS03090, WP_003704949.1, WP_003700177.1, NIAS840_RS06430, NIAS840_RS05020, NIAS840_RS06830, WP_003706329.1

Subsystem: Folate metabolism